AGORA2 Escherichia coli KTE147: Folate metabolism
Organism: Escherichia coli KTE147
29 reactions and 32 genes.

1. 4-amino-4-deoxychorismate synthase, EC 2.6.1.85
   chorismate + L-glutamine => 4-amino-4-deoxychorismate + L-glutamate  (cytosol)
   Genes: 1182726.3.2167_21.peg or 1182726.3.637_22.peg

2. 4-aminobenzoate synthase, EC 4.1.3.38
   4-amino-4-deoxychorismate => 4-Aminobenzoate + H+ + Pyruvate  (cytosol)
   Genes: 1182726.3.4394.peg

3. dihydropteroate synthase, EC 2.5.1.15
   2-Amino-4-hydroxy-6-hydroxymethyl-7,8-dihydropteridine + 4-Aminobenzoate => Dihydropteroate + H2O  (cytosol)
   Genes: (A313_RS13340 or WP_000764731.1) or WP_000445213.1

4. dihydrofolate synthase, EC 6.3.2.12
   ATP + Dihydropteroate + L-glutamate => ADP + 7,8-Dihydrofolate + H+ + phosphate  (cytosol)
   Genes: 1182726.3.1130_11_19.peg

5. dihydrofolate reductase, EC 1.5.1.3
   7,8-Dihydrofolate + NADP+ <=> Folate + NADPH  (cytosol)
   Genes: A313_RS20800 or (A313_RS06805 or WP_000624375.1)

6. Dihydrofolate Reductase, EC 1.5.1.3
   7,8-Dihydrofolate + H+ + NADPH <=> NADP+ + 5,6,7,8-Tetrahydrofolate  (cytosol)
   Genes: 1182726.3.3371_12.peg

7. 5-Formyltetrahydrofolate:L-glutamate N-formiminotransferase
   5-formyltetrahydrofolate(2-) + L-glutamate <=> H+ + N-Formyl-L-glutamate + 5,6,7,8-Tetrahydrofolate  (cytosol)
   Genes: A313_RS12855 or WP_000004443.1

8. TetrahydrofolateL-glutamate gamma-ligase (ADP-forming), EC 6.3.2.17
   ATP + L-glutamate + 5,6,7,8-Tetrahydrofolate => ADP + H+ + phosphate + Tetrahydrofolyl-[Glu](2)  (cytosol)
   Genes: 1182726.3.1130_11_19.peg

9. Glutamate formiminotransferase (EC 2.1.2.5) @ Glutamate formyltransferase
   5-Formiminotetrahydrofolate + L-glutamate <=> N-Formimidoyl-L-glutamate + H+ + 5,6,7,8-Tetrahydrofolate  (cytosol)
   Genes: WP_000004443.1 or A313_RS12855

10. Glycine Cleavage System, EC 2.1.2.10
   Glycine + NAD+ + 5,6,7,8-Tetrahydrofolate => CO2 + 5,10-Methylenetetrahydrofolate + NADH + Ammonium  (cytosol)
   Genes: A313_RS16655 or WP_001028621.1

11. methylenetetrahydrofolate reductase NADPH2, EC 1.5.1.20
   5-Methyltetrahydrofolate + NADP+ <=> 2 H+ + 5,10-Methylenetetrahydrofolate + NADPH  (cytosol)
   Genes: A313_RS09530 or WP_000007513.1

12. Methylenetetrahydrofolate Dehydrogenase (NADP), EC 1.5.1.5
   5,10-Methylenetetrahydrofolate + NADP+ <=> 5,10-Methenyltetrahydrofolate + NADPH  (cytosol)
   Genes: A313_RS04410 and A313_RS04410

13. aminomethyltransferase
   5-formyltetrahydrofolate(2-) + H+ <=> H2O + 5,10-Methenyltetrahydrofolate  (cytosol)
   Genes: WP_001028621.1 or A313_RS16655

14. Methenyltetrahydrofolate Cyclohydrolase, EC 3.5.4.9
   H2O + 5,10-Methenyltetrahydrofolate <=> 10-Formyltetrahydrofolate + H+  (cytosol)
   Genes: A313_RS04410 and A313_RS04410

15. Folylpolyglutamate Synthetase (10Fthf), EC 6.3.2.17
   10-Formyltetrahydrofolate + ATP + 4 L-glutamate => 10-formyltetrahydrofolate-[Glu](5) + ADP + 3 H2O + H+ + phosphate  (cytosol)
   Genes: A313_RS17455 and A313_RS17455

16. formyltetrahydrofolate deformylase, EC 3.5.1.10
   10-Formyltetrahydrofolate + H2O => Formate + H+ + 5,6,7,8-Tetrahydrofolate  (cytosol)
   Genes: WP_000555849.1 or A313_RS01030

17. rxn03005
   N2-Formyl-N1-(5-phospho-D-ribosyl)glycinamide + 2 H+ + 5,6,7,8-Tetrahydrofolate <=> N1-(5-Phospho-D-ribosyl)glycinamide + H2O + 5,10-Methenyltetrahydrofolate  (cytosol)
   Genes: A313_RS16655 or WP_001028621.1

18. dihydropteroate synthase, EC 2.5.1.15
   2-Amino-4-hydroxy-6-hydroxymethyl-7,8-dihydropteridine diphosphate + 4-Aminobenzoate => Dihydropteroate + Diphosphate  (cytosol)
   Genes: 1182726.3.1993.peg

19. alkaline phosphatase (Dihydroneopterin), EC 3.1.3.1
   7,8-dihydroneopterin 3-triphosphate(4-) + 3 H2O => Dihydroneopterin + 2 H+ + 3 phosphate  (cytosol)
   Genes: A313_RS05160 or WP_000814388.1

20. dihydroneopterin aldolase, EC 4.1.2.25
   Dihydroneopterin => 2-Amino-4-hydroxy-6-hydroxymethyl-7,8-dihydropteridine + glycolaldehyde  (cytosol)
   Genes: 1182726.3.1873_7.peg

21. 2-amino-4-hydroxy-6-hydroxymethyldihydropteridine diphosphokinase, EC 2.7.6.3
   2-Amino-4-hydroxy-6-hydroxymethyl-7,8-dihydropteridine + ATP => 2-Amino-4-hydroxy-6-hydroxymethyl-7,8-dihydropteridine diphosphate + AMP + H+  (cytosol)
   Genes: 1182726.3.3470.peg

22. Meso-diaminopimelate D-dehydrogenase, EC 1.4.1.16
   meso-2,6-Diaminoheptanedioate + H2O + NADP+ <=> H+ + L-2-Amino-6-oxopimelate + NADPH + Ammonium  (cytosol)
   Genes: 1182726.3.1601.peg

23. Dihydroneopterin triphosphate pyrophosphatase, EC 3.6.1.-
   7,8-dihydroneopterin 3-triphosphate(4-) + H2O => Dihydroneopterin monophosphate + H+ + Diphosphate  (cytosol)

24. Dihydroneopterin monophosphate dephosphorylase, EC 3.6.1.-
   Dihydroneopterin monophosphate + H2O => Dihydroneopterin + phosphate  (cytosol)

25. 5-Formethyltetrahydrofolate Cyclo-Ligase, EC 6.3.3.2
   5-formyltetrahydrofolate(2-) + ATP => ADP + 5,10-Methenyltetrahydrofolate + phosphate  (cytosol)
   Genes: A313_RS14760 or WP_001604817.1

26. GTP 7, 8-8, 9-Dihydrolase, EC 3.5.4.16
   GTP + H2O => Formamidopyrimidine nucleoside triphosphate  (cytosol)
   Genes: A313_RS18230 or (WP_001065729.1 or A313_RS10850)

27. Formamidopyrimidine Nucleoside Triphosphate 7, 8-8, 9-Dihydrolase, EC 3.5.4.16
   Formamidopyrimidine nucleoside triphosphate + H2O => 2,5-Diaminopyrimidine nucleoside triphosphate + Formate + H+  (cytosol)
   Genes: A313_RS18230 or (WP_001065729.1 or A313_RS10850)

28. GTP 7, 8-8, 9-Dihydrolase, EC 3.5.4.16
   2,5-Diaminopyrimidine nucleoside triphosphate => 2,5-Diamino-6-(5-triphosphoryl-3,4-trihydroxy-2-oxopentyl)- amino-4-oxopyrimidine  (cytosol)
   Genes: A313_RS18230 or (A313_RS10850 or WP_001065729.1)

29. 2-Amino-4-Hydroxy-6- (Erythro-1, 2, 3-Trihydroxypropyl) Dihydropteridine Triphosphate 7, 8-8, 9-Dihydrolase, EC 3.5.4.16
   7,8-dihydroneopterin 3-triphosphate(4-) + H2O => 2,5-Diamino-6-(5-triphosphoryl-3,4-trihydroxy-2-oxopentyl)- amino-4-oxopyrimidine  (cytosol)
   Genes: A313_RS18230 or (WP_001065729.1 or A313_RS10850)

Genes: A313_RS12855, WP_000004443.1, 1182726.3.4394.peg, 1182726.3.2167_21.peg, 1182726.3.637_22.peg, A313_RS05160, WP_000814388.1, 1182726.3.1601.peg, A313_RS20800, A313_RS06805, WP_000624375.1, 1182726.3.3371_12.peg, 1182726.3.1130_11_19.peg, 1182726.3.1873_7.peg, A313_RS13340, WP_000764731.1, WP_000445213.1, 1182726.3.1993.peg, WP_001028621.1, A313_RS16655, A313_RS17455, A313_RS14760, WP_001604817.1, WP_000555849.1, A313_RS01030, 1182726.3.3470.peg, A313_RS09530, WP_000007513.1, A313_RS04410, A313_RS18230, WP_001065729.1, A313_RS10850